Reactions with no subsystem in Solibacter usitatus (strain Ellin6076) (part 4 of 6)
Subsystem of Path2Models BMID000000140853, a genome-scale metabolic model of Solibacter usitatus (strain Ellin6076). It holds 779 reactions and 769 genes.

- 2 H(+) + acetate + L-selenocysteine zwitterion ⇌ H(+) + O-acetyl-L-serine zwitterion + hydrogen selenide in the intracellular. O3-Acetyl-L-serine acetate-lyase (adding hydrogen sulfide) (EC 2.5.1.47), encoded by MetaCyc_GHSK_763_MONOMER or MetaCyc_GHSK_5927_MONOMER.
- H(+) + phenylmercury acetate ⇌ Hg(2+) + benzene + acetate in the intracellular. MNXR20754_i (EC 4.99.1.2), no gene assigned.
- H(+) + mercury(0) + NADP(+) ⇌ Hg(2+) + NADPH in the intracellular. Hg:NADP+ oxidoreductase (EC 1.16.1.1), encoded by MetaCyc_GHSK_4266_MONOMER.
- H(+) + urate + hydrogen peroxide ⇌ 9H-xanthine + H2O + dioxygen in the intracellular. MNXR26459_i (EC 1.17.3.2), encoded by MetaCyc_GHSK_360_MONOMER.
- H(+) + hydrogen peroxide + geranate ⇌ geranial + H2O + dioxygen in the intracellular. MNXR63445_i (EC 1.2.3.1), encoded by MetaCyc_GHSK_2951_MONOMER or MetaCyc_GHSK_7270_MONOMER.
- H2O + dioxygen + heptanal ⇌ H(+) + hydrogen peroxide + heptanoate in the intracellular. MNXR23049_i (EC 1.2.3.1), encoded by MetaCyc_GHSK_2951_MONOMER or MetaCyc_GHSK_7270_MONOMER.
- H(+) + 2-iminoacetate + hydrogen peroxide ⇌ glycine + dioxygen in the intracellular. MNXR22261_i (EC 1.4.3.19), no gene assigned.
- H(+) + 2 H2O + hydrogen peroxide + quinolinate(2-) + phosphate ⇌ dioxygen + L-aspartate(1-) + glycerone phosphate in the intracellular. MNXR20684_i, encoded by MetaCyc_GHSK_6475_MONOMER.
- H(+) + canavaninosuccinate + diphosphate(3-) + AMP ⇌ O-ureidohomoserine + ATP + L-aspartate(1-) in the intracellular. MNXR20784_i (EC 6.3.4.5), encoded by MetaCyc_GHSK_4484_MONOMER.
- 2 plastoquinol-9 + dioxygen ⇌ 2 plastoquinone-9 + 2 H2O + 4 hnu in the intracellular. MNXR26753_i (EC 1.10.3.9), encoded by MetaCyc_GHSK_110_MONOMER or MetaCyc_GHSK_117_MONOMER or MetaCyc_GHSK_5729_MONOMER.
- plastoquinol-9 + 9,9',15-tri-cis-zeta-carotene ⇌ plastoquinone-9 + 15,9'-di-cis-phytofluene in the intracellular. MNXR22015_i (EC 1.3.5.5), encoded by MetaCyc_GHSK_5918_MONOMER.
- plastoquinol-9 + 15,9'-di-cis-phytofluene ⇌ plastoquinone-9 + 15-cis-phytoene in the intracellular. MNXR22014_i (EC 1.3.5.5), encoded by MetaCyc_GHSK_5918_MONOMER.
- 2 plastoquinol-9 + 9,9',15-tri-cis-zeta-carotene ⇌ 2 plastoquinone-9 + 15-cis-phytoene in the intracellular. MNXR21412_i (EC 1.3.5.5), encoded by MetaCyc_GHSK_5918_MONOMER.
- 2 trans,trans,cis-Geranylgeranyl diphosphate ⇌ 2 diphosphate(3-) + 15-cis-phytoene in the intracellular. MNXR62927_i (EC 2.5.1.32), encoded by MetaCyc_GHSK_1277_MONOMER.
- 2 Geranylgeranyl diphosphate ⇌ 2 diphosphate(3-) + all-trans-phytoene in the intracellular. geranylgeranyl-diphosphate:geranylgeranyl-diphosphate geranylgeranyltransferase (EC 2.5.1.-, 2.5.1.99), encoded by MetaCyc_GHSK_1277_MONOMER.
- diphosphate(3-) + AMP + 3-[(3aS,4S,7aS)-7a-methyl-1,5-dioxo-octahydro-1H-inden-4-yl]propanoyl-CoA ⇌ CoA + ATP + 9,17-dioxo-1,2,3,4,10,19-hexanorandrostan-5-oate in the intracellular. MNXR22341_i (EC 6.2.1.3), no gene assigned.
- diphosphate(3-) + AMP + a 2,3,4-saturated fatty acyl CoA ⇌ CoA + ATP + a 2,3,4-saturated fatty acid in the intracellular. MNXR61858_i (EC 6.2.1.3), no gene assigned.
- H2O + a 2,3,4-saturated fatty acyl CoA ⇌ H(+) + CoA + a 2,3,4-saturated fatty acid in the intracellular. MNXR64197_i (EC 3.1.2.2), encoded by MetaCyc_GHSK_3189_MONOMER.
- H2O + fatty aldehyde + NAD(+) ⇌ 2 H(+) + NADH(2-) + a 2,3,4-saturated fatty acid in the intracellular. MNXR64144_i (EC 1.2.1.-), no gene assigned.
- phytenal: C20H38O + NAD(+) + H2O ⇌ phytenate: C20H37O2 + NADH(2-) + 2 H(+) in the intracellular. RXN66-479, encoded by MetaCyc_GHSK_1809_MONOMER.
- 2 H(+) + NADH(2-) + (2-trans-6-trans)-farnesoate ⇌ (2E,6E)-farnesal + H2O + NAD(+) in the intracellular. MNXR62414_i (EC 1.2.1.3), no gene assigned.
- H2O + NAD(+) + 3-dimethylsulfoniopropionaldehyde ⇌ 2 H(+) + NADH(2-) + S,S-dimethyl-beta-propiothetin in the intracellular. MNXR24001_i (EC 1.2.1.3), encoded by MetaCyc_GHSK_1809_MONOMER.
- H2O + D-glyceraldehyde 3-phosphate + NAD(+) ⇌ 2 H(+) + NADH(2-) + 3-phospho-D-glycerate in the intracellular. MNXR22555_i (EC 1.2.1.3), encoded by MetaCyc_GHSK_1809_MONOMER.
- H(+) + NADH(2-) + a trans-Δ2-decenoyl-[acp] ⇌ a decanoyl-[acp] + NAD(+) in the intracellular. MNXR23951_i (EC 1.3.1.9), encoded by MetaCyc_GHSK_7853_MONOMER.
- H(+) + NADH(2-) + a trans hexadecenoyl-[acp] ⇌ a palmitoyl-[acp] + NAD(+) in the intracellular. MNXR23954_i (EC 1.3.1.9), encoded by MetaCyc_GHSK_7853_MONOMER.
- H2O + a palmitoyl-[acp] ⇌ H(+) + palmitate + holo-[acyl-carrier protein] in the intracellular. MNXR37887_i (EC 3.1.2.14), no gene assigned.
- holo-[acyl-carrier protein] + Kdo2-lipid A(6-) ⇌ (KDO)2-(lauroyl)-lipid IVA + a myristoyl-[acp] in the intracellular. MNXR37201_i (EC 2.3.1.-), encoded by MetaCyc_GHSK_600_MONOMER.
- H(+) + NADH(2-) + a trans tetradec-2-enoyl-[acp] ⇌ a myristoyl-[acp] + NAD(+) in the intracellular. MNXR23953_i (EC 1.3.1.9), no gene assigned.
- 5,6,7,8-tetrahydrobiopterin + NAD(+) ⇌ H(+) + NADH(2-) + 7,8-dihydrobiopterin in the intracellular. MNXR37719_i (EC 1.5.1.-), no gene assigned.
- 4a-hydroxytetrahydrobiopterin ⇌ H2O + 7,8-dihydrobiopterin in the intracellular. MNXR37718_i (EC 4.2.1.96), encoded by MetaCyc_GHSK_5280_MONOMER.
- H(+) + NADH(2-) + a trans oct-2-enoyl-[acp] ⇌ an octanoyl-[acp] + NAD(+) in the intracellular. MNXR23950_i (EC 1.3.1.9), encoded by MetaCyc_GHSK_7853_MONOMER.
- H(+) + NADH(2-) + a trans-octadec-2-enoyl-[acp] ⇌ a stearoyl-[acp] + NAD(+) in the intracellular. MNXR23934_i (EC 1.3.1.9), no gene assigned.
- H2O + a stearoyl-[acp] ⇌ H(+) + stearate + holo-[acyl-carrier protein] in the intracellular. MNXR63775_i (EC 3.1.2.14), no gene assigned.
- 1-palmitoyl-sn-glycerol 3-phosphate + a palmitoyl-[acp] ⇌ dipalmitoyl phosphatidate + holo-[acyl-carrier protein] in the intracellular. MNXR38007_i (EC 2.3.1.51), encoded by MetaCyc_GHSK_5452_MONOMER or MetaCyc_GHSK_5702_MONOMER.
- a 1,2-diacylglycerol-3-phosphate + holo-[acyl-carrier protein] ⇌ 1-acyl-sn-glycerol 3-phosphate + acyl-[acyl-carrier protein] in the intracellular. acyl-ACP:1-acyl-sn-glycerol-3-phosphate 2-O-acyltransferase (EC 2.3.1.51), encoded by MetaCyc_GHSK_5452_MONOMER or MetaCyc_GHSK_5702_MONOMER.
- H(+) + NADH(2-) + a trans-2-enoyl-[acyl-carrier protein] ⇌ NAD(+) + acyl-[acyl-carrier protein] in the intracellular. acyl-[acyl-carrier-protein]:NAD+ oxidoreductase (EC 1.3.1.9), encoded by MetaCyc_GHSK_7853_MONOMER.
- H(+) + NADH(2-) + a trans hex-2-enoyl-[acp] ⇌ a hexanoyl-[acp] + NAD(+) in the intracellular. MNXR23949_i (EC 1.3.1.9), no gene assigned.
- H(+) + NADH(2-) + a trans dodec-2-enoyl-[acp] ⇌ a dodecanoyl-[acp] + NAD(+) in the intracellular. MNXR23952_i (EC 1.3.1.9), no gene assigned.
- H(+) + NADH(2-) + 2D-2,3,5/4,6-pentahydroxycyclohexanone ⇌ myo-inositol + NAD(+) in the intracellular. MNXR37199_i (EC 1.1.1.18), encoded by MetaCyc_GHSK_1500_MONOMER.
- H2O + 1D-myo-inositol (2) monophosphate ⇌ myo-inositol + phosphate in the intracellular. MNXR63326_i, no gene assigned.
- H2O + myo-inositol monophosphate ⇌ myo-inositol + phosphate in the intracellular. MNXR37344_i (EC 3.1.3.25), encoded by MetaCyc_GHSK_5952_MONOMER.
- H2O + 1D-myo-inositol 6-phosphate(2-) ⇌ myo-inositol + phosphate in the intracellular. MNXR58022_i (EC 3.1.3.25), no gene assigned.
- myo-inositol + phosphate ⇌ 1D-myo-inositol (5)-monophosphate + H2O in the intracellular. MNXR62244_i (EC 3.1.3.25), no gene assigned.
- H(+) + H2O + D-glucuronate ⇌ myo-inositol + dioxygen in the intracellular. MNXR57632_i (EC 1.13.99.1), encoded by MetaCyc_GHSK_4106_MONOMER.
- H2O + dioxygen + 5-MeOT ⇌ NH4(+) + hydrogen peroxide + 5-methoxyindoleacetaldehyde in the intracellular. MNXR62280_i (EC 1.4.3.4), encoded by MetaCyc_GHSK_921_MONOMER.
- H2O + a [protein]-L-arginine ⇌ NH4(+) + a [protein]-L-citrulline in the intracellular. MNXR49349_i (EC 3.5.3.15), encoded by MetaCyc_GHSK_1571_MONOMER.
- 7 H(+) + nitrite + 6 a reduced c-type cytochrome ⇌ NH4(+) + 2 H2O + 6 ferricytochrome c in the intracellular. MNXR61471_i (EC 1.7.2.2), encoded by MetaCyc_GHSK_6480_MONOMER.
- H2O + 2 ferricytochrome c + HSO(3)(-) ⇌ 2 a reduced c-type cytochrome + sulfate in the intracellular. MNXR64192_i (EC 1.8.2.1), encoded by MetaCyc_GHSK_7299_MONOMER.
- 2 H2O + 2 ferricytochrome c ⇌ 2 a reduced c-type cytochrome + hydrogen peroxide in the intracellular. MNXR61915_i (EC 1.11.1.5), encoded by MetaCyc_GHSK_6559_MONOMER or MetaCyc_GHSK_7230_MONOMER.
- H2O + nitric oxide + ferricytochrome c ⇌ 2 H(+) + nitrite + a reduced c-type cytochrome in the intracellular. MNXR62051_i (EC 1.7.2.1), encoded by MetaCyc_GHSK_6480_MONOMER.
- 3 H(+) + a reduced c-type cytochrome + nitric oxide ⇌ ferricytochrome c + hydroxylamine in the intracellular. MNXR63083_i (EC 1.7.2.-), no gene assigned.
- H2O + 2 ferricytochrome c + dinitrogen ⇌ 2 H(+) + 2 a reduced c-type cytochrome + dinitrogen oxide in the intracellular. MNXR62554_i (EC 1.7.2.4), no gene assigned.
- H2O + 2 ferricytochrome c + dinitrogen oxide ⇌ 2 H(+) + 2 a reduced c-type cytochrome + 2 nitric oxide in the intracellular. MNXR62050_i (EC 1.7.2.5), no gene assigned.
- 2 H2O + 4 ferricytochrome c ⇌ 4 a reduced c-type cytochrome + dioxygen in the intracellular. MNXR61914_i (EC 1.9.3.1), encoded by MetaCyc_GHSK_500_MONOMER or MetaCyc_GHSK_502_MONOMER or MetaCyc_GHSK_3538_MONOMER or MetaCyc_GHSK_5632_MONOMER or MetaCyc_GHSK_5634_MONOMER or MetaCyc_GHSK_5635_MONOMER or MetaCyc_GHSK_6958_MONOMER or MetaCyc_GHSK_6960_MONOMER or MetaCyc_GHSK_7633_MONOMER or MetaCyc_GHSK_501_MONOMER or MetaCyc_GHSK_5633_MONOMER or MetaCyc_GHSK_6959_MONOMER or MetaCyc_GHSK_7632_MONOMER.
- 2 H(+) + dioxygen + L-tryptophan zwitterion ⇌ N-formylkynurenine in the intracellular. MNXR37809_i (EC 1.13.11.11, 1.13.11.52), no gene assigned.
- 2 H2O + 2 3-(2-propenoic acid)-o-benzoquinone ⇌ dioxygen + 2 cis-caffeate in the intracellular. MNXR23209_i (EC 1.10.3.1), encoded by MetaCyc_GHSK_5122_MONOMER.
- 2 H2O + 2 1,2-benzoquinone ⇌ 2 catechol + dioxygen in the intracellular. catechol:oxygen oxidoreductase (EC 1.10.3.1, 1.14.18.1), encoded by MetaCyc_GHSK_5122_MONOMER.
- 2 H2O + linoleate + an oxidized electron acceptor ⇌ AH2 + oleate + dioxygen in the intracellular. MNXR58323_i (EC 1.14.19.-, 1.14.19.6), encoded by MetaCyc_GHSK_2667_MONOMER.
- AH2 + poly(sulfide) macromolecule ⇌ poly(sulfide) macromolecule + hydrogen sulfide + an oxidized electron acceptor in the intracellular. MNXR63485_i (EC 1.97.1.3), encoded by MetaCyc_GHSK_403_MONOMER or MetaCyc_GHSK_494_MONOMER or MetaCyc_GHSK_3056_MONOMER or MetaCyc_GHSK_5694_MONOMER.
- pyruvate + AH2 ⇌ (S)-lactate + an oxidized electron acceptor in the intracellular. MNXR62000_i, encoded by MetaCyc_GHSK_7294_MONOMER.
- H2O + carbon monoxide + an oxidized electron acceptor ⇌ CO(2) + AH2 in the intracellular. MNXR58298_i (EC 1.2.99.2), encoded by MetaCyc_GHSK_2253_MONOMER.
- H(+) + NADH(2-) + an oxidized electron acceptor ⇌ AH2 + NAD(+) in the intracellular. NADH:acceptor oxidoreductase (EC 1.6.99.3, 1.6.99.5), encoded by MetaCyc_GHSK_112_MONOMER or MetaCyc_GHSK_3812_MONOMER or MetaCyc_GHSK_7627_MONOMER or MetaCyc_GHSK_113_MONOMER or MetaCyc_GHSK_115_MONOMER or MetaCyc_GHSK_3912_MONOMER or MetaCyc_GHSK_114_MONOMER or MetaCyc_GHSK_119_MONOMER or MetaCyc_GHSK_120_MONOMER or MetaCyc_GHSK_121_MONOMER or MetaCyc_GHSK_2345_MONOMER or MetaCyc_GHSK_5059_MONOMER or MetaCyc_GHSK_5731_MONOMER or MetaCyc_GHSK_5732_MONOMER or MetaCyc_GHSK_5733_MONOMER.
- AH2 + 2-dehydro-D-gluconate ⇌ D-gluconate + an oxidized electron acceptor in the intracellular. D-Gluconate:acceptor 2-oxidoreductase (EC 1.1.99.3), encoded by MetaCyc_GHSK_5793_MONOMER.
- H(+) + NADH(2-) + 3-oxodecanoyl-CoA ⇌ (S)-3-hydroxydecanoyl-CoA + NAD(+) in the intracellular. MNXR62610_i (EC 1.1.1.35), encoded by MetaCyc_GHSK_1115_MONOMER or MetaCyc_GHSK_5589_MONOMER or MetaCyc_GHSK_5739_MONOMER.
- H(+) + NADH(2-) + 3-oxohexanoyl-CoA ⇌ (S)-3-hydroxyhexanoyl-CoA + NAD(+) in the intracellular. MNXR62629_i (EC 1.1.1.35), encoded by MetaCyc_GHSK_1115_MONOMER or MetaCyc_GHSK_5589_MONOMER or MetaCyc_GHSK_5739_MONOMER.
- H(+) + NADH(2-) + 4-hydroxybenzoyl-acetyl-CoA ⇌ 3-(4-hydroxyphenyl)-3-hydroxy-propionyl-CoA + NAD(+) in the intracellular. MNXR21331_i (EC 1.1.1.35), encoded by MetaCyc_GHSK_1115_MONOMER or MetaCyc_GHSK_5589_MONOMER or MetaCyc_GHSK_5739_MONOMER.
- H2O + 4-coumaroyl-CoA ⇌ 3-(4-hydroxyphenyl)-3-hydroxy-propionyl-CoA in the intracellular. MNXR21330_i (EC 4.2.1.17), encoded by MetaCyc_GHSK_258_MONOMER or MetaCyc_GHSK_4464_MONOMER or MetaCyc_GHSK_6269_MONOMER or MetaCyc_GHSK_7409_MONOMER.
- H(+) + NADH(2-) + 3-[(3aS,4S,5R,7aS)-5-hydroxy-7a-methyl-1-oxo-octahydro-1H-inden-4-yl]-3-oxopropanoyl-CoA ⇌ NAD(+) + 3-[(3aS,4S,5R,7aS)-5-hydroxy-7a-methyl-1-oxo-octahydro-1H-inden-4-yl]-3-hydroxypropanoyl-CoA in the intracellular. MNXR22345_i (EC 1.1.1.35), encoded by MetaCyc_GHSK_1115_MONOMER or MetaCyc_GHSK_5589_MONOMER or MetaCyc_GHSK_5739_MONOMER.
- H2O + (2E)-3-[(3aS,4S,5R,7aS)-5-hydroxy-7a-methyl-1-oxo-octahydro-1H-inden-4-yl]prop-2-enoyl-CoA ⇌ 3-[(3aS,4S,5R,7aS)-5-hydroxy-7a-methyl-1-oxo-octahydro-1H-inden-4-yl]-3-hydroxypropanoyl-CoA in the intracellular. MNXR22344_i (EC 4.2.1.-), no gene assigned.
- H(+) + NADH(2-) + acetoacetyl-CoA ⇌ (S)-3-hydroxybutanoyl-CoA(4-) + NAD(+) in the intracellular. MNXR62429_i (EC 1.1.1.35), encoded by MetaCyc_GHSK_1115_MONOMER or MetaCyc_GHSK_5589_MONOMER or MetaCyc_GHSK_5739_MONOMER.
- H(+) + NADH(2-) + 3,22-dioxochol-4-en-24-oyl-CoA ⇌ NAD(+) + 22-hydroxy-3-oxochol-4-en-24-oyl-CoA in the intracellular. MNXR22324_i (EC 1.1.1.35), encoded by MetaCyc_GHSK_1115_MONOMER or MetaCyc_GHSK_5589_MONOMER or MetaCyc_GHSK_5739_MONOMER.
- H(+) + NADH(2-) + 3-methylthiopropanal ⇌ 3-methylthiopropanol + NAD(+) in the intracellular. MNXR22914_i (EC 1.1.1.1), encoded by MetaCyc_GHSK_1275_MONOMER or MetaCyc_GHSK_1276_MONOMER or MetaCyc_GHSK_1573_MONOMER or MetaCyc_GHSK_2247_MONOMER or MetaCyc_GHSK_2466_MONOMER or MetaCyc_GHSK_2605_MONOMER or MetaCyc_GHSK_2888_MONOMER or MetaCyc_GHSK_3025_MONOMER or MetaCyc_GHSK_3258_MONOMER or MetaCyc_GHSK_3334_MONOMER or MetaCyc_GHSK_4301_MONOMER or MetaCyc_GHSK_4491_MONOMER or MetaCyc_GHSK_4557_MONOMER or MetaCyc_GHSK_4965_MONOMER or MetaCyc_GHSK_5206_MONOMER or MetaCyc_GHSK_5426_MONOMER or MetaCyc_GHSK_5642_MONOMER or MetaCyc_GHSK_5878_MONOMER or MetaCyc_GHSK_6357_MONOMER or MetaCyc_GHSK_7481_MONOMER or MetaCyc_GHSK_7586_MONOMER or MetaCyc_GHSK_7981_MONOMER.
- H(+) + NADH(2-) + 3-oxo-fatty acyl-CoA(4-) ⇌ a (3S)-3-hydroxyacyl-CoA + NAD(+) in the intracellular. MNXR61444_i (EC 1.1.1.211, 1.1.1.35), encoded by MetaCyc_GHSK_1115_MONOMER or MetaCyc_GHSK_5589_MONOMER or MetaCyc_GHSK_5739_MONOMER.
- H2O + a trans-2-enoyl-CoA ⇌ a (3S)-3-hydroxyacyl-CoA in the intracellular. MNXR20333_i (EC 4.2.1.17, 4.2.1.74), encoded by MetaCyc_GHSK_258_MONOMER or MetaCyc_GHSK_4464_MONOMER or MetaCyc_GHSK_6269_MONOMER or MetaCyc_GHSK_7409_MONOMER.
- a (3R)-3-hydroxyacyl-CoA ⇌ a (3S)-3-hydroxyacyl-CoA in the intracellular. MNXR20609_i (EC 5.1.2.3), encoded by MetaCyc_GHSK_6269_MONOMER.
- H(+) + NADH(2-) + ketone ⇌ a secondary alcohol + NAD(+) in the intracellular. Secondary_alcohol:NAD+ oxidoreductase (EC 1.1.1.1, 1.1.1.-), encoded by MetaCyc_GHSK_1275_MONOMER or MetaCyc_GHSK_1276_MONOMER or MetaCyc_GHSK_1573_MONOMER or MetaCyc_GHSK_2247_MONOMER or MetaCyc_GHSK_2466_MONOMER or MetaCyc_GHSK_2605_MONOMER or MetaCyc_GHSK_2888_MONOMER or MetaCyc_GHSK_3025_MONOMER or MetaCyc_GHSK_3258_MONOMER or MetaCyc_GHSK_3334_MONOMER or MetaCyc_GHSK_4301_MONOMER or MetaCyc_GHSK_4491_MONOMER or MetaCyc_GHSK_4557_MONOMER or MetaCyc_GHSK_4965_MONOMER or MetaCyc_GHSK_5206_MONOMER or MetaCyc_GHSK_5426_MONOMER or MetaCyc_GHSK_5642_MONOMER or MetaCyc_GHSK_5878_MONOMER or MetaCyc_GHSK_6357_MONOMER or MetaCyc_GHSK_7481_MONOMER or MetaCyc_GHSK_7586_MONOMER or MetaCyc_GHSK_7981_MONOMER.
- H(+) + NADH(2-) + 3-methoxy-4-hydroxyphenylglycolaldehyde ⇌ 3-methoxy-4-hydroxyphenylglycol + NAD(+) in the intracellular. MNXR21100_i (EC 1.1.1.1), encoded by MetaCyc_GHSK_1275_MONOMER or MetaCyc_GHSK_1276_MONOMER or MetaCyc_GHSK_1573_MONOMER or MetaCyc_GHSK_2247_MONOMER or MetaCyc_GHSK_2466_MONOMER or MetaCyc_GHSK_2605_MONOMER or MetaCyc_GHSK_2888_MONOMER or MetaCyc_GHSK_3025_MONOMER or MetaCyc_GHSK_3258_MONOMER or MetaCyc_GHSK_3334_MONOMER or MetaCyc_GHSK_4301_MONOMER or MetaCyc_GHSK_4491_MONOMER or MetaCyc_GHSK_4557_MONOMER or MetaCyc_GHSK_4965_MONOMER or MetaCyc_GHSK_5206_MONOMER or MetaCyc_GHSK_5426_MONOMER or MetaCyc_GHSK_5642_MONOMER or MetaCyc_GHSK_5878_MONOMER or MetaCyc_GHSK_6357_MONOMER or MetaCyc_GHSK_7481_MONOMER or MetaCyc_GHSK_7586_MONOMER or MetaCyc_GHSK_7981_MONOMER.
- H(+) + NADH(2-) + 3,24-dioxocholest-4-en-26-oyl-CoA ⇌ NAD(+) + 24-hydroxy-3-oxocholest-4-en-26-oyl-CoA in the intracellular. MNXR22320_i (EC 1.1.1.35), encoded by MetaCyc_GHSK_1115_MONOMER or MetaCyc_GHSK_5589_MONOMER or MetaCyc_GHSK_5739_MONOMER.
- phytol + NAD(+) ⇌ phytenal: C20H38O + NADH(2-) + H(+) in the intracellular. RXN66-478, encoded by MetaCyc_GHSK_1275_MONOMER or MetaCyc_GHSK_1276_MONOMER or MetaCyc_GHSK_1573_MONOMER or MetaCyc_GHSK_2247_MONOMER or MetaCyc_GHSK_2466_MONOMER or MetaCyc_GHSK_2605_MONOMER or MetaCyc_GHSK_2888_MONOMER or MetaCyc_GHSK_3025_MONOMER or MetaCyc_GHSK_3258_MONOMER or MetaCyc_GHSK_3334_MONOMER or MetaCyc_GHSK_4301_MONOMER or MetaCyc_GHSK_4491_MONOMER or MetaCyc_GHSK_4557_MONOMER or MetaCyc_GHSK_4965_MONOMER or MetaCyc_GHSK_5206_MONOMER or MetaCyc_GHSK_5426_MONOMER or MetaCyc_GHSK_5642_MONOMER or MetaCyc_GHSK_5878_MONOMER or MetaCyc_GHSK_6357_MONOMER or MetaCyc_GHSK_7481_MONOMER or MetaCyc_GHSK_7586_MONOMER or MetaCyc_GHSK_7981_MONOMER.
- H(+) + NADH(2-) + 3-methylbutanal ⇌ isoamylol + NAD(+) in the intracellular. 3-Methylbutanol:NAD(P) oxidoreductase (EC 1.1.1.1, 1.1.1.265), encoded by MetaCyc_GHSK_1275_MONOMER or MetaCyc_GHSK_1276_MONOMER or MetaCyc_GHSK_1573_MONOMER or MetaCyc_GHSK_2247_MONOMER or MetaCyc_GHSK_2466_MONOMER or MetaCyc_GHSK_2605_MONOMER or MetaCyc_GHSK_2888_MONOMER or MetaCyc_GHSK_3025_MONOMER or MetaCyc_GHSK_3258_MONOMER or MetaCyc_GHSK_3334_MONOMER or MetaCyc_GHSK_4301_MONOMER or MetaCyc_GHSK_4491_MONOMER or MetaCyc_GHSK_4557_MONOMER or MetaCyc_GHSK_4965_MONOMER or MetaCyc_GHSK_5206_MONOMER or MetaCyc_GHSK_5426_MONOMER or MetaCyc_GHSK_5642_MONOMER or MetaCyc_GHSK_5878_MONOMER or MetaCyc_GHSK_6357_MONOMER or MetaCyc_GHSK_7481_MONOMER or MetaCyc_GHSK_7586_MONOMER or MetaCyc_GHSK_7981_MONOMER.
- H(+) + NADH(2-) + 3-indoleglycolaldehyde ⇌ NAD(+) + indole-3-glycol in the intracellular. MNXR22689_i (EC 1.1.1.1), encoded by MetaCyc_GHSK_1275_MONOMER or MetaCyc_GHSK_1276_MONOMER or MetaCyc_GHSK_1573_MONOMER or MetaCyc_GHSK_2247_MONOMER or MetaCyc_GHSK_2466_MONOMER or MetaCyc_GHSK_2605_MONOMER or MetaCyc_GHSK_2888_MONOMER or MetaCyc_GHSK_3025_MONOMER or MetaCyc_GHSK_3258_MONOMER or MetaCyc_GHSK_3334_MONOMER or MetaCyc_GHSK_4301_MONOMER or MetaCyc_GHSK_4491_MONOMER or MetaCyc_GHSK_4557_MONOMER or MetaCyc_GHSK_4965_MONOMER or MetaCyc_GHSK_5206_MONOMER or MetaCyc_GHSK_5426_MONOMER or MetaCyc_GHSK_5642_MONOMER or MetaCyc_GHSK_5878_MONOMER or MetaCyc_GHSK_6357_MONOMER or MetaCyc_GHSK_7481_MONOMER or MetaCyc_GHSK_7586_MONOMER or MetaCyc_GHSK_7981_MONOMER.
- H(+) + NADH(2-) + isobutyraldehyde ⇌ isobutanol + NAD(+) in the intracellular. MNXR22890_i (EC 1.1.1.1), encoded by MetaCyc_GHSK_1275_MONOMER or MetaCyc_GHSK_1276_MONOMER or MetaCyc_GHSK_1573_MONOMER or MetaCyc_GHSK_2247_MONOMER or MetaCyc_GHSK_2466_MONOMER or MetaCyc_GHSK_2605_MONOMER or MetaCyc_GHSK_2888_MONOMER or MetaCyc_GHSK_3025_MONOMER or MetaCyc_GHSK_3258_MONOMER or MetaCyc_GHSK_3334_MONOMER or MetaCyc_GHSK_4301_MONOMER or MetaCyc_GHSK_4491_MONOMER or MetaCyc_GHSK_4557_MONOMER or MetaCyc_GHSK_4965_MONOMER or MetaCyc_GHSK_5206_MONOMER or MetaCyc_GHSK_5426_MONOMER or MetaCyc_GHSK_5642_MONOMER or MetaCyc_GHSK_5878_MONOMER or MetaCyc_GHSK_6357_MONOMER or MetaCyc_GHSK_7481_MONOMER or MetaCyc_GHSK_7586_MONOMER or MetaCyc_GHSK_7981_MONOMER.
- H(+) + NADH(2-) + 2-methylbutanal ⇌ 2-methylbutan-1-ol + NAD(+) in the intracellular. MNXR22908_i (EC 1.1.1.1), encoded by MetaCyc_GHSK_1275_MONOMER or MetaCyc_GHSK_1276_MONOMER or MetaCyc_GHSK_1573_MONOMER or MetaCyc_GHSK_2247_MONOMER or MetaCyc_GHSK_2466_MONOMER or MetaCyc_GHSK_2605_MONOMER or MetaCyc_GHSK_2888_MONOMER or MetaCyc_GHSK_3025_MONOMER or MetaCyc_GHSK_3258_MONOMER or MetaCyc_GHSK_3334_MONOMER or MetaCyc_GHSK_4301_MONOMER or MetaCyc_GHSK_4491_MONOMER or MetaCyc_GHSK_4557_MONOMER or MetaCyc_GHSK_4965_MONOMER or MetaCyc_GHSK_5206_MONOMER or MetaCyc_GHSK_5426_MONOMER or MetaCyc_GHSK_5642_MONOMER or MetaCyc_GHSK_5878_MONOMER or MetaCyc_GHSK_6357_MONOMER or MetaCyc_GHSK_7481_MONOMER or MetaCyc_GHSK_7586_MONOMER or MetaCyc_GHSK_7981_MONOMER.
- H(+) + NADH(2-) + (5-hydroxyindol-3-yl)acetaldehyde ⇌ NAD(+) + 5-hydroxytryptophol in the intracellular. MNXR21032_i (EC 1.1.1.1), encoded by MetaCyc_GHSK_1275_MONOMER or MetaCyc_GHSK_1276_MONOMER or MetaCyc_GHSK_1573_MONOMER or MetaCyc_GHSK_2247_MONOMER or MetaCyc_GHSK_2466_MONOMER or MetaCyc_GHSK_2605_MONOMER or MetaCyc_GHSK_2888_MONOMER or MetaCyc_GHSK_3025_MONOMER or MetaCyc_GHSK_3258_MONOMER or MetaCyc_GHSK_3334_MONOMER or MetaCyc_GHSK_4301_MONOMER or MetaCyc_GHSK_4491_MONOMER or MetaCyc_GHSK_4557_MONOMER or MetaCyc_GHSK_4965_MONOMER or MetaCyc_GHSK_5206_MONOMER or MetaCyc_GHSK_5426_MONOMER or MetaCyc_GHSK_5642_MONOMER or MetaCyc_GHSK_5878_MONOMER or MetaCyc_GHSK_6357_MONOMER or MetaCyc_GHSK_7481_MONOMER or MetaCyc_GHSK_7586_MONOMER or MetaCyc_GHSK_7981_MONOMER.
- CoA + 3-methyl-2-oxobutanoate + NAD(+) ⇌ NADH(2-) + CO(2) + isobutyryl-CoA in the intracellular. 3-methyl-2-oxobutanoate:NAD+ oxidoreductase (CoA-mehtylpropanoylating) (EC 1.2.1.25), encoded by MetaCyc_GHSK_7844_MONOMER.
- 2 H(+) + urea-1-carboxylate + ADP + phosphate ⇌ urea + CO(2) + H2O + ATP in the intracellular. MNXR11510_i (EC 6.3.4.6), encoded by MetaCyc_GHSK_871_MONOMER or MetaCyc_GHSK_3458_MONOMER.
- H(+) + (3E)-5-oxopent-3-ene-1,2,5-tricarboxylate ⇌ CO(2) + 2-oxohept-3-enedioate in the intracellular. MNXR7076_i (EC 4.1.1.68), encoded by MetaCyc_GHSK_5010_MONOMER.
- H(+) + pyruvate + a [pyruvate dehydrogenase E2 protein] N6-lipoyl-L-lysine ⇌ CO(2) + a [pyruvate dehydrogenase E2 protein] N6-S-acetyldihydrolipoyl-L-lysine in the intracellular. MNXR24112_i (EC 1.2.4.1), encoded by MetaCyc_GHSK_5432_MONOMER or MetaCyc_GHSK_356_MONOMER or MetaCyc_GHSK_2967_MONOMER.
- Thiamine diphosphate + a [pyruvate dehydrogenase E2 protein] N6-S-acetyldihydrolipoyl-L-lysine ⇌ a [pyruvate dehydrogenase E2 protein] N6-lipoyl-L-lysine + 2-Hydroxyethyl-ThPP in the intracellular. MNXR62612_i, encoded by MetaCyc_GHSK_5432_MONOMER or MetaCyc_GHSK_356_MONOMER or MetaCyc_GHSK_2967_MONOMER.
- pyruvate + 2-Hydroxyethyl-ThPP ⇌ H(+) + 2-acetyllactate + Thiamine diphosphate in the intracellular. 2-Acetolactate pyruvate-lyase (carboxylating) (EC 2.2.1.6), encoded by Acid_0179 or Acid_0180 or Acid_2243 or Acid_3099 or Acid_6848 or Acid_7276.
- 2 H(+) + 2-Methyl-4-amino-5-hydroxymethylpyrimidine diphosphate + 2-(2-carboxy-4-methylthiazol-5-yl)ethyl phosphate ⇌ diphosphate(3-) + CO(2) + thiamine(1+) monophosphate(2-) in the intracellular. MNXR62640_i (EC 2.5.1.3), encoded by MetaCyc_GHSK_4981_MONOMER or MetaCyc_GHSK_6424_MONOMER.
- H(+) + 3-methyl-2-oxobutanoate ⇌ CO(2) + isobutyraldehyde in the intracellular. MNXR22886_i (EC 4.1.1.72), no gene assigned.
- H(+) + H(+) + 3-ureido-isobutyrate + H2O ⇌ CO(2) + NH4(+) + (R)-3-aminoisobutyric acid zwitterion in the intracellular. MNXR55115_i (EC 3.5.1.6), encoded by MetaCyc_GHSK_7714_MONOMER.
- 2 H(+) + 2 ferrocytochrome b-561 + CO(2) ⇌ 2 ferricytochrome b-561 + H2O + carbon monoxide in the intracellular. MNXR61462_i (EC 1.2.2.4), encoded by MetaCyc_GHSK_2253_MONOMER.
- H(+) + CO(2) + reduced ferredoxin ⇌ oxidized ferredoxin + H2O + carbon monoxide in the intracellular. MNXR57132_i (EC 1.2.7.4), encoded by MetaCyc_GHSK_2253_MONOMER.
- CO(2) + succinate(2-) + 2-hydroxyphytanoyl-CoA(4-) ⇌ 2-oxoglutarate + dioxygen + phytanoyl-CoA(4-) in the intracellular. phytanoyl-CoA, 2-oxoglutarate:oxygen oxidoreductase (2-hydroxylating) (EC 1.14.11.18), encoded by MetaCyc_GHSK_3694_MONOMER or MetaCyc_GHSK_4519_MONOMER or MetaCyc_GHSK_4583_MONOMER.
- CO(2) + succinate(2-) + a 2-hydroxy-3-methyl-branched 2,3,4-saturated fatty acyl-CoA ⇌ 2-oxoglutarate + dioxygen + a 3-methyl-branched 2,3,4-saturated fatty acyl-CoA in the intracellular. MNXR64142_i (EC 1.14.11.-), encoded by MetaCyc_GHSK_3694_MONOMER or MetaCyc_GHSK_4519_MONOMER or MetaCyc_GHSK_4583_MONOMER.
- dioxygen + L-tyrosine zwitterion ⇌ L-dopaquinone zwitterion + H2O in the intracellular. MNXR26404_i (EC 1.14.18.1), encoded by MetaCyc_GHSK_5122_MONOMER.
- dioxygen + dinitrogen ⇌ 2 nitric oxide in the intracellular. R09996, no gene assigned.
- L-phenylalanine + 10-formyltetrahydrofolate(2-) + dioxygen ⇌ L-tyrosine zwitterion + 10-formyltetrahydrofolate-4a-carbinolamine: C20H21N7O8 in the intracellular. RXN-13907, encoded by MetaCyc_GHSK_4133_MONOMER.
- 5,6,7,8-tetrahydrobiopterin + dioxygen + L-phenylalanine ⇌ 4a-hydroxytetrahydrobiopterin + L-tyrosine zwitterion in the intracellular. L-phenylalanine,tetrahydrobiopterin:oxygen oxidoreductase(4-hydroxylating) (EC 1.14.16.1), encoded by MetaCyc_GHSK_4133_MONOMER.
- 10-formyltetrahydrofolate-4a-carbinolamine: C20H21N7O8 ⇌ q-10-formyldihydrofolate: C20H19N7O7 + H2O in the intracellular. RXN-13908, encoded by MetaCyc_GHSK_5280_MONOMER.
- 2 H(+) + 2 superoxide ⇌ hydrogen peroxide + dioxygen in the intracellular. superoxide:superoxide oxidoreductase (EC 1.15.1.1), encoded by MetaCyc_GHSK_1083_MONOMER.
- H2O + dioxygen + an alkylamine ⇌ H(+) + NH4(+) + hydrogen peroxide + aldehyde in the intracellular. RCH2NH2:oxygen oxidoreductase(deaminating)(flavin-containing) (EC 1.4.3.10, 1.4.3.12, 1.4.3.21, 1.4.3.22, 1.4.3.4, 1.4.3.5, 1.4.3.8), encoded by MetaCyc_GHSK_7780_MONOMER.
- 7 H(+) + nitrite + 6 a reduced cytochrome c552 ⇌ 6 an oxidized cytochrome c552 + NH4(+) + 2 H2O in the intracellular. MNXR24220_i (EC 1.7.2.2), no gene assigned.
- H2O + [tRNAArg2]-adenosine34 ⇌ NH4(+) + [tRNAArg2]-inosine34 in the intracellular. MNXR24109_i (EC 3.5.4.-), encoded by MetaCyc_GHSK_6477_MONOMER.
- H(+) + NH4(+) ⇌ NH4(+) in the intracellular. MNXR24226_i, no gene assigned.
- H(+) + 2-iminoacetate + H2O ⇌ NH4(+) + glyoxylate in the intracellular. MNXR62931_i (EC 1.4.3.19), no gene assigned.
- 2 H2O + acetyl-CoA(4-) ⇌ 5 H(+) + CoA + glyoxylate in the intracellular. MNXR22522_i, no gene assigned.
- D-threo-isocitrate(3-) ⇌ succinate(2-) + glyoxylate in the intracellular. MNXR3074_i (EC 4.1.3.1), encoded by MetaCyc_GHSK_5744_MONOMER.
- H(+) + succinate(2-) + cystathionine ⇌ L-cysteine zwitterion + O-succinyl-L-homoserinate(1-) in the intracellular. R02508 (EC 2.5.1.48), encoded by Acid_3250 or Acid_4794 or Acid_5643.
- (5-hydroxyindol-3-yl)acetaldehyde + L-cysteine zwitterion ⇌ 5-hydroxyindole thiazolidine carboxylate + H2O in the intracellular. MNXR21031_i, no gene assigned.
- CoA + O-succinyl-L-homoserinate(1-) ⇌ L-homoserine zwitterion + succinyl-CoA in the intracellular. MNXR61980_i (EC 2.3.1.46), no gene assigned.
- succinate(2-) + oxalyl-CoA(5-) ⇌ oxalate(2-) + succinyl-CoA in the intracellular. MNXR62056_i (EC 2.8.3.2), no gene assigned.
- (R)-methylmalonyl-CoA ⇌ succinyl-CoA in the intracellular. MNXR62033_i (EC 5.4.99.2), encoded by MetaCyc_GHSK_6521_MONOMER or MetaCyc_GHSK_7006_MONOMER or MetaCyc_GHSK_7007_MONOMER or MetaCyc_GHSK_7463_MONOMER.
- 4 H(+) + H2O + 4 porphobilinogen(1-) ⇌ 4 H(+) + 4 NH4(+) + hydroxymethylbilane in the intracellular. MNXR37222_i (EC 2.5.1.61), encoded by MetaCyc_GHSK_3208_MONOMER.
- H2O + uroporphyrinogen III(8-) ⇌ hydroxymethylbilane in the intracellular. MNXR32575_i (EC 4.2.1.75), encoded by MetaCyc_GHSK_190_MONOMER or MetaCyc_GHSK_766_MONOMER.
- H(+) + pyridoxal 5'-phosphate + 4 H2O + phosphate ⇌ NH4(+) + D-glyceraldehyde 3-phosphate + D-ribose 5-phosphate in the intracellular. pyridoxal 5'-phosphate synthase (glutamine hydrolyzing) (EC 4.3.3.6), encoded by MetaCyc_GHSK_294_MONOMER.
- H(+) + pyridoxal 5'-phosphate + 3 H2O + L-glutamate + phosphate ⇌ L-glutamine zwitterion + D-glyceraldehyde 3-phosphate + D-ribose 5-phosphate in the intracellular. pyridoxal 5'-phosphate synthase (glutamine hydrolyzing) (EC 4.3.3.6), encoded by MetaCyc_GHSK_294_MONOMER.